# Cardiolipin Biosynthesis CL(8:0/11:0/14:0/i-19:0) (SMP0667557)

Organism: Rattus norvegicus
Category: Metabolite Pathway / Metabolic
Propagated by homology from SMP0226644

## Summary
Cardiolipin (CL) is an important component of the inner mitochondrial membrane where it constitutes about 20% of the total lipid composition. It is essential for the optimal function of numerous enzymes that are involved in mitochondrial energy metabolism (Wikipedia). Cardiolipin biosynthesis occurs mainly in the mitochondria, but there also exists an alternative synthesis route for CDP-diacylglycerol that takes place in the endoplasmic reticulum. This second route may supplement this pathway. All membrane-localized enzymes are coloured dark green in the image. First, dihydroxyacetone phosphate (or glycerone phosphate) from glycolysis is used by the cytosolic enzyme glycerol-3-phosphate dehydrogenase [NAD(+)] to synthesize sn-glycerol 3-phosphate. Second, the mitochondrial outer membrane enzyme glycerol-3-phosphate acyltransferase esterifies an acyl-group to the sn-1 position of sn-glycerol 3-phosphate to form 1-acyl-sn-glycerol 3-phosphate (lysophosphatidic acid or LPA). Third, the enzyme 1-acyl-sn-glycerol-3-phosphate acyltransferase converts LPA into phosphatidic acid (PA or 1,2-diacyl-sn-glycerol 3-phosphate) by esterifying an acyl-group to the sn-2 position of the glycerol backbone. PA is then transferred to the inner mitochondrial membrane to continue cardiolipin synthesis. Fourth, magnesium-dependent phosphatidate cytidylyltransferase catalyzes the conversion of PA into CDP-diacylglycerol. Fifth, CDP-diacylglycerol--glycerol-3-phosphate 3-phosphatidyltransferase synthesizes phosphatidylglycerophosphate (PGP). Sixth, phosphatidylglycerophosphatase and protein-tyrosine phosphatase dephosphorylates PGP to form phosphatidylglycerol (PG). Last, cardiolipin synthase catalyzes the synthesis of cardiolipin by transferring a phosphatidyl group from a second CDP-diacylglycerol to PG. It requires a divalent metal cation cofactor.

## References
PMID 15057822, PMID 22673903, PMID 15489334, PMID 15632090